AGORA 1.03 Bacteroides oleiciplenus YIT 12058: Pyrimidine synthesis
Organism: Bacteroides oleiciplenus YIT 12058
25 reactions and 19 genes.

1. Carbamoyl-Phosphate Synthase (Glutamine-Hydrolysing) (CBPS), EC 6.3.5.5
   2 ATP + L-glutamine + H2O + Bicarbonate → 2 ADP + Carbamoyl phosphate + L-glutamate(1-) + 2 H+ + phosphate  (cytosol)
   Genes: 742727.4.peg.129 or 742727.4.peg.130 or 742727.4.peg.2873

2. aspartate carbamoyltransferase (ASPCT), EC 2.1.3.2
   L-aspartate(1-) + Carbamoyl phosphate → N-Carbamoyl-L-aspartate + H+ + phosphate  (cytosol)
   Genes: 742727.4.peg.360

3. Dihydroorotase (DHORTS), EC 3.5.2.3
   (S)-dihydroorotate + H2O ⇌ N-Carbamoyl-L-aspartate + H+  (cytosol)
   Genes: 742727.4.peg.3764

4. CTP Synthase (Glutamine) (CTPS2), EC 6.3.4.2
   ATP + L-glutamine + H2O + UTP → ADP + CTP + L-glutamate(1-) + 2 H+ + phosphate  (cytosol)
   Genes: 742727.4.peg.896

5. dihydoorotic acid dehydrogenase (quinone8) (DHORD2)
   (S)-dihydroorotate + Ubiquinone-8 → Orotate + Ubiquinol-8  (cytosol)
   Genes: 742727.4.peg.208 or 742727.4.peg.209

6. Orotidine-5-phosphate pyrophosphate phosphoribosyltransferase (OROTPT)
   Orotate + 5-Phospho-alpha-D-ribose 1-diphosphate → Orotidine 5-phosphate + Diphosphate  (cytosol)
   Genes: 742727.4.peg.1922

7. Orotidine-5-Phosphate Decarboxylase (OMPDC), EC 4.1.1.23
   H+ + Orotidine 5-phosphate → CO2 + UMP  (cytosol)
   Genes: 742727.4.peg.4211

8. dihydroorotic acid (menaquinone-8) (DHORD5)
   (S)-dihydroorotate + Menaquinone 8 → Menaquinol 8 + Orotate  (cytosol)
   Genes: 742727.4.peg.208 or 742727.4.peg.209

9. Fumarate dependent DHORD (DHORDfum), EC 1.3.98.1
   (S)-dihydroorotate + Fumarate → Orotate + Succinate  (cytosol)
   Genes: 742727.4.peg.5062

10. thymidine kinase GTPThymidine (TMDK2)
   GTP + Thymidine → dTMP + GDP + H+  (cytosol)

11. Uridine Kinase (ATP:Uridine) (URIK1), EC 2.7.1.213, 2.7.1.48
   ATP + Uridine → ADP + H+ + UMP  (cytosol)
   Genes: (g.27474.CDS.5313 or g.27474.CDS.3869) or g.27474.CDS.449

12. cytidine kinase (dCTP:Cytidine) (URIK10)
   Cytidine + dCTP → CMP + dCDP + H+  (cytosol)
   Genes: g.27474.CDS.449

13. cytidine kinase (dUTP:Cytidine) (URIK11)
   Cytidine + dUTP → CMP + dUDP + H+  (cytosol)
   Genes: g.27474.CDS.449

14. cytidine kinase (dATP:Cytidine) (URIK12)
   Cytidine + dATP → CMP + dADP + H+  (cytosol)
   Genes: g.27474.CDS.449

15. cytidine kinase (dGTP:Cytidine) (URIK13)
   Cytidine + dGTP → CMP + dGDP + H+  (cytosol)
   Genes: g.27474.CDS.449

16. cytidine kinase (dTTP:Cytidine) (URIK14)
   Cytidine + dTTP → CMP + dTDP + H+  (cytosol)
   Genes: g.27474.CDS.449

17. uridine kinase (GTP:Uridine) (URIK2), EC 2.7.1.48
   GTP + Uridine → GDP + H+ + UMP  (cytosol)
   Genes: (g.27474.CDS.3869 or g.27474.CDS.5313) or g.27474.CDS.449

18. Urik3 (URIK3), EC 2.7.1.48
   ITP(3-) + Uridine → H+ + IDP(3-) + UMP  (cytosol)
   Genes: (g.27474.CDS.5313 or g.27474.CDS.3869) or g.27474.CDS.449

19. uridine kinase (UTP:Uridine) (URIK4)
   Uridine + UTP → H+ + UDP + UMP  (cytosol)
   Genes: g.27474.CDS.449

20. uridine kinase (dCTP:Uridine) (URIK5)
   dCTP + Uridine → dCDP + H+ + UMP  (cytosol)
   Genes: g.27474.CDS.449

21. uridine kinase (dUTP:Uridine) (URIK6)
   dUTP + Uridine → dUDP + H+ + UMP  (cytosol)
   Genes: g.27474.CDS.449

22. uridine kinase (dATP:Uridine) (URIK7)
   dATP + Uridine → dADP + H+ + UMP  (cytosol)
   Genes: g.27474.CDS.449

23. uridine kinase (dGTP:Uridine) (URIK8)
   dGTP + Uridine → dGDP + H+ + UMP  (cytosol)
   Genes: g.27474.CDS.449

24. uridine kinase (dTTP:Uridine) (URIK9)
   dTTP + Uridine → dTDP + H+ + UMP  (cytosol)
   Genes: g.27474.CDS.449

25. yUMP synthetase (YUMPS)
   alpha-D-Ribose 5-phosphate + uracil ⇌ H2O + Pseudouridine 5-phosphate  (cytosol)
   Genes: (g.27474.CDS.1192 and g.27474.CDS.2553) or (unknown gene and g.27474.CDS.2189 and unknown genes and g.27474.CDS.1936 and g.27474.CDS.1415)

Genes: 742727.4.peg.360, 742727.4.peg.129, 742727.4.peg.130, 742727.4.peg.2873, 742727.4.peg.896, 742727.4.peg.208, 742727.4.peg.209, 742727.4.peg.5062, 742727.4.peg.3764, 742727.4.peg.4211, 742727.4.peg.1922, g.27474.CDS.5313, g.27474.CDS.3869, g.27474.CDS.449, g.27474.CDS.1192, g.27474.CDS.2553, g.27474.CDS.2189, g.27474.CDS.1936, g.27474.CDS.1415